De Novo Triacylglycerol Biosynthesis TG(18:1(11Z)/22:2(13Z,16Z)/22:2(13Z,16Z)) (SMP0090368, PW091388)

Organism: Rattus norvegicus
Category: Metabolic

Reactions and transport
1. NADH + Dihydroxyacetone phosphate + Hydrogen Ion => NAD + Glycerol 3-phosphate; catalysed by Glycerol-3-phosphate dehydrogenase [NAD(+)], cytoplasmic (Gpd1l)
2. Glycerol 3-phosphate + cis-Vaccenoyl-CoA => Coenzyme A + LPA(18:1(11Z)/0:0); catalysed by Glycerol-3-phosphate acyltransferase 2, mitochondrial (Gpat2)
3. Transport: LPA(18:1(11Z)/0:0) [Mitochondrial Outer Membrane] => LPA(18:1(11Z)/0:0) [Endoplasmic Reticulum Membrane]
4. Docosadienoyl-CoA + LPA(18:1(11Z)/0:0) => Coenzyme A + PA(18:1(11Z)/22:2(13Z,16Z)); catalysed by 1-acylglycerol-3-phosphate O-acyltransferase 1
5. PA(18:1(11Z)/22:2(13Z,16Z)) + Water => DG(18:1(11Z)/22:2(13Z,16Z)/0:0) + Phosphate; catalysed by Lipin 2
6. DG(18:1(11Z)/22:2(13Z,16Z)/0:0) + Docosadienoyl-CoA => Coenzyme A + TG(18:1(11Z)/22:2(13Z,16Z)/22:2(13Z,16Z)); catalysed by Diacylglycerol O-acyltransferase (Dgat1)

Linked pathways
Glycolysis via Dihydroxyacetone phosphate

Proteins
Glycerol-3-phosphate dehydrogenase [NAD(+)] (Gpd1l, D3ZAP9); Glycerol-3-phosphate acyltransferase 2, mitochondrial (Gpat2, D3ZI76); 1-acylglycerol-3-phosphate O-acyltransferase 1; Lipin 2; Diacylglycerol O-acyltransferase 1 (Dgat1, Q9ERM3)

Metabolites
Coenzyme A; DG(18:1(11Z)/22:2(13Z,16Z)/0:0); Dihydroxyacetone phosphate; Docosadienoyl-CoA; Glycerol 3-phosphate; Hydrogen Ion; LPA(18:1(11Z)/0:0); NAD; NADH; PA(18:1(11Z)/22:2(13Z,16Z)); Phosphate; TG(18:1(11Z)/22:2(13Z,16Z)/22:2(13Z,16Z)); Water; cis-Vaccenoyl-CoA

Summary
A triglyceride (TG, triacylglycerol, TAG, or triacylglyceride) is an ester derived from glycerol and three fatty acids. Triglycerides are the main constituents of body fat in humans and other animals, as well as vegetable fat. They are also present in the blood to enable the bidirectional transference of adipose fat and blood glucose from the liver, and are a major component of human skin oils (Wikipedia). De novo biosynthesis of triglycerides is also known as the phosphatidic acid pathway, and it is mainly associated with the liver and adipose tissue. All membrane-localized enzymes are coloured dark green in the image. First, dihydroxyacetone phosphate (or glycerone phosphate) from glycolysis is used by the cytosolic enzyme glycerol-3-phosphate dehydrogenase [NAD(+)] to synthesize sn-glycerol 3-phosphate. Second, the mitochondrial outer membrane enzyme glycerol-3-phosphate acyltransferase esterifies an acyl-group to the sn-1 position of sn-glycerol 3-phosphate to form 1-acyl-sn-glycerol 3-phosphate (lysophosphatidic acid or LPA). The next three steps are localized to the endoplasmic reticulum membrane. The enzyme 1-acyl-sn-glycerol-3-phosphate acyltransferase converts LPA into phosphatidic acid (1,2-diacyl-sn-glycerol 3-phosphate) by esterifying an acyl-group to the sn-2 position of the glycerol backbone. Next, magnesium-dependent phosphatidate phosphatase catalyzes the conversion of phosphatidic acid into diacylglycerol. Last, the enzyme diacylglycerol O-acyltransferase synthesizes triacylglycerol from diacylglycerol and a fatty acyl-CoA.